One subsystem of AGORA2 Acinetobacter baumannii AB 515 8, a genome-scale metabolic model of Acinetobacter baumannii AB 515 8, version 2.01: 3 reactions and 3 genes.

reaction | equation | compartment | EC | gene rule | PMID
6, 7-Dihydropteridine Reductase | 6,7-dihydrobiopterin + proton + Nicotinamide adenine dinucleotide - reduced -> Nicotinamide adenine dinucleotide + 5,6,7,8-tetrahydrobiopterin | cytosol | 1.5.1.34 | B761_RS0118905 or B761_RS0108515 | -
GTP Cyclohydrolase I | GTP + Water -> 7,8-dihydroneopterin 3-triphosphate(4-) + Formate + proton | cytosol | 3.5.4.16 | 1221265.3.2806_1.peg | -
NADPH:6, 7-Dihydropteridine Oxidoreductase Ec:1.5.1.34 | 6,7-dihydrobiopterin + proton + Nicotinamide adenine dinucleotide phosphate - reduced -> Nicotinamide adenine dinucleotide phosphate + 5,6,7,8-tetrahydrobiopterin | cytosol | - | B761_RS0118905 or B761_RS0108515 | -

Subsystem: Tetrahydrobiopterin metabolism